Pathway: Biosynthesis of nucleotide sugars - Haloterrigena turkmenica
KEGG pathway htu01250
Organism: Haloterrigena turkmenica (Prokaryotes > Archaea > Methanobacteriota > Haloterrigena)
Projected from a reference pathway through KEGG orthologs, so not all of it need apply to this organism.
Class: Pathway map

## UDP-GlcNAc biosynthesis, prokaryotes, Fru-6P => UDP-GlcNAc (module M00909, complete in this genome)
(1) D-Fructose 6-phosphate => D-Glucosamine 6-phosphate. L-Glutamine + D-Fructose 6-phosphate <=> L-Glutamate + D-Glucosamine 6-phosphate (R00768, EC 2.6.1.16). Catalysed by glutamine---fructose-6-phosphate transaminase (isomerizing): Htur_1143, Htur_1224, Htur_2165, Htur_5108.
(2) D-Glucosamine 6-phosphate => alpha-D-Glucosamine 1-phosphate. alpha-D-Glucosamine 1-phosphate <=> D-Glucosamine 6-phosphate (R02060, EC 5.4.2.10). Catalysed by phosphoglucosamine mutase: Htur_1344.
(3) alpha-D-Glucosamine 1-phosphate => N-Acetyl-alpha-D-glucosamine 1-phosphate. Acetyl-CoA + alpha-D-Glucosamine 1-phosphate <=> CoA + N-Acetyl-alpha-D-glucosamine 1-phosphate (R05332, EC 2.3.1.157). Catalysed by UDP-N-acetylglucosamine diphosphorylase / glucose-1-phosphate thymidylyltransferase / UDP-N-acetylgalactosamine diphosphorylase / glucosamine-1-phosphate N-acetyltransferase / galactosamine-1-phosphate N-acetyltransferase: Htur_1202, Htur_5109.
(4) N-Acetyl-alpha-D-glucosamine 1-phosphate => UDP-N-acetyl-alpha-D-glucosamine. UTP + N-Acetyl-alpha-D-glucosamine 1-phosphate <=> Diphosphate + UDP-N-acetyl-alpha-D-glucosamine (R00416, EC 2.7.7.23). Catalysed by UDP-N-acetylglucosamine diphosphorylase / glucose-1-phosphate thymidylyltransferase / UDP-N-acetylgalactosamine diphosphorylase / glucosamine-1-phosphate N-acetyltransferase / galactosamine-1-phosphate N-acetyltransferase: Htur_1202, Htur_5109.

## UDP-GalNAc biosynthesis, Fru-6P => UDP-GalNAc (module M01002, partly present)
(1) D-Fructose 6-phosphate => D-Glucosamine 6-phosphate. Reaction R00768 (Htur_1143, Htur_1224, Htur_2165, Htur_5108), as in step 1 of module M00909.
(2) D-Glucosamine 6-phosphate <=> D-Galactosamine 6-phosphate. Reaction R12220. No gene is listed for this step.
(3) D-Galactosamine 6-phosphate => alpha-D-Galactosamine 1-phosphate. Reaction R12221. No gene is listed for this step.
(4) alpha-D-Galactosamine 1-phosphate => N-Acetyl-alpha-D-galactosamine 1-phosphate. Acetyl-CoA + alpha-D-Galactosamine 1-phosphate <=> CoA + N-Acetyl-alpha-D-galactosamine 1-phosphate (R12242, EC 2.3.1.276). Catalysed by UDP-N-acetylglucosamine diphosphorylase / glucose-1-phosphate thymidylyltransferase / UDP-N-acetylgalactosamine diphosphorylase / glucosamine-1-phosphate N-acetyltransferase / galactosamine-1-phosphate N-acetyltransferase: Htur_1202, Htur_5109.
(5) N-Acetyl-alpha-D-galactosamine 1-phosphate => UDP-N-acetyl-D-galactosamine. UTP + N-Acetyl-alpha-D-galactosamine 1-phosphate <=> Diphosphate + UDP-N-acetyl-D-galactosamine (R10183, EC 2.7.7.83). Catalysed by UDP-N-acetylglucosamine diphosphorylase / glucose-1-phosphate thymidylyltransferase / UDP-N-acetylgalactosamine diphosphorylase / glucosamine-1-phosphate N-acetyltransferase / galactosamine-1-phosphate N-acetyltransferase: Htur_1202, Htur_5109.

## UDP-Glc biosynthesis, Glc => UDP-Glc (module M00549, partly present)
(1) alpha-D-Glucose => alpha-D-Glucose 6-phosphate. ATP + alpha-D-Glucose <=> ADP + alpha-D-Glucose 6-phosphate (R01786, EC 2.7.1.2). Catalysed by glucokinase: Htur_3069.
(2) alpha-D-Glucose 6-phosphate => D-Glucose 1-phosphate. D-Glucose 1-phosphate <=> alpha-D-Glucose 6-phosphate (R00959, EC 5.4.2.2). Catalysed by phosphomannomutase / phosphoglucomutase: Htur_0084.
(3) D-Glucose 1-phosphate => UDP-glucose. Reaction R00289. No gene is listed for this step.

## UDP-GalNAcA biosynthesis, UDP-GlcNAc => UDP-GalNAcA (module M01036, partly present)
(1) UDP-N-acetyl-alpha-D-glucosamine => UDP-N-acetyl-2-amino-2-deoxy-D-glucuronate. UDP-N-acetyl-alpha-D-glucosamine + 2 NAD+ + H2O <=> UDP-N-acetyl-2-amino-2-deoxy-D-glucuronate + 2 NADH + 2 H+ (R00421, EC 1.1.1.136). Catalysed by UDP-N-acetyl-D-glucosamine/UDP-N-acetyl-D-galactosamine dehydrogenase: Htur_1141, Htur_2168.
(2) UDP-N-acetyl-2-amino-2-deoxy-D-glucuronate <=> UDP-N-acetyl-D-galactosaminuronic acid. Reaction R08706. No gene is listed for this step.
(3) From the substrate of step 1: UDP-N-acetyl-alpha-D-glucosamine <=> UDP-N-acetyl-D-galactosamine. Reaction R00418. No gene is listed for this step.
(4) UDP-N-acetyl-D-galactosamine => UDP-N-acetyl-D-galactosaminuronic acid. UDP-N-acetyl-D-galactosamine + 2 NAD+ + H2O <=> UDP-N-acetyl-D-galactosaminuronic acid + 2 NADH + 2 H+ (R06894, EC 1.1.1.-). Catalysed by UDP-N-acetyl-D-glucosamine/UDP-N-acetyl-D-galactosamine dehydrogenase: Htur_1141, Htur_2168.

## Further reactions
  D-Glucose 1-phosphate => dTDP-glucose. dTTP + D-Glucose 1-phosphate <=> Diphosphate + dTDP-glucose (R02328, EC 2.7.7.24). Catalysed by glucose-1-phosphate thymidylyltransferase: Htur_1223, Htur_1357, Htur_2166, Htur_2945; UDP-N-acetylglucosamine diphosphorylase / glucose-1-phosphate thymidylyltransferase / UDP-N-acetylgalactosamine diphosphorylase / glucosamine-1-phosphate N-acetyltransferase / galactosamine-1-phosphate N-acetyltransferase: Htur_1202, Htur_5109.
  UDP-N-acetyl-2-amino-2-deoxy-D-glucuronate => UDP-2-acetamido-2-deoxy-alpha-D-ribo-hex-3-uluronate. UDP-N-acetyl-2-amino-2-deoxy-D-glucuronate + NAD+ <=> UDP-2-acetamido-2-deoxy-alpha-D-ribo-hex-3-uluronate + NADH + H+ (R10140, EC 1.1.1.335). Catalysed by UDP-N-acetyl-2-amino-2-deoxyglucuronate dehydrogenase: Htur_4428.
  D-Mannose 6-phosphate <=> D-Mannose 1-phosphate (R01818, EC 5.4.2.8). Catalysed by phosphomannomutase / phosphoglucomutase: Htur_0084.
  GDP-4-dehydro-6-deoxy-D-mannose => GDP-4-amino-4,6-dideoxy-alpha-D-mannose. GDP-4-amino-4,6-dideoxy-alpha-D-mannose + 2-Oxoglutarate <=> GDP-4-dehydro-6-deoxy-D-mannose + L-Glutamate (R10460, EC 2.6.1.102). Catalysed by perosamine synthetase: Htur_5180.
  N-Acetylmuramic acid 6-phosphate => N-Acetylmuramate. N-Acetylmuramic acid 6-phosphate + H2O <=> N-Acetylmuramate + Orthophosphate (R11785, EC 3.1.3.105). Catalysed by N-acetyl-D-muramate 6-phosphate phosphatase: Htur_0839.
  UDP-glucose => UDP-glucuronate. UDP-glucose + H2O + 2 NAD+ <=> UDP-glucuronate + 2 NADH + 2 H+ (R00286, EC 1.1.1.22). Catalysed by UDPglucose 6-dehydrogenase: Htur_2781.
  UDP-N-acetyl-D-mannosamine => UDP-N-acetyl-D-mannosaminouronate. UDP-N-acetyl-D-mannosamine + 2 NAD+ + H2O <=> UDP-N-acetyl-D-mannosaminouronate + 2 NADH + 2 H+ (R03317, EC 1.1.1.336). Catalysed by UDP-N-acetyl-D-mannosaminuronic acid dehydrogenase: Htur_5182.
  UDP-glucose <=> UDP-alpha-D-galactose (R00291, EC 5.1.3.2). Catalysed by UDP-glucose 4-epimerase: Htur_1222, Htur_1225, Htur_1229, Htur_2169, Htur_2878, Htur_3026, Htur_5169.
  alpha-D-Glucose 6-phosphate <=> D-Fructose 6-phosphate (R13199, EC 5.3.1.9). Catalysed by glucose-6-phosphate isomerase: Htur_0751.
  UDP-glucose => UDP-6-sulfoquinovose. UDP-glucose + Sulfite <=> UDP-6-sulfoquinovose + H2O (R05775, EC 3.13.1.1). Catalysed by UDP-sulfoquinovose synthase: Htur_1227.
  D-Fructose => D-Fructose 6-phosphate. ATP + D-Fructose <=> ADP + D-Fructose 6-phosphate (R00760, EC 2.7.1.4). Catalysed by fructokinase: Htur_1630, Htur_4085.

## Modules complete in this genome
  UDP-GlcNAc biosynthesis, prokaryotes, Fru-6P => UDP-GlcNAc (M00909)
